One subsystem of GCA_000026225.1 (dienerlab/2026_strain_course), a genome-scale metabolic model of an organism or community that the file does not name: 4 reactions and 3 genes.

- 2 H2O2 → 2 H2O + O2 in the cytosol. hydrogen-peroxide:hydrogen-peroxide oxidoreductase (EC 1.11.1.6, 1.11.1.21), encoded by CU928158_2_1247 or CU928158_2_3607 or CU928158_2_3747.
- H2O2 + Methanol → 2 H2O + Formaldehyde in the cytosol. methanol:hydrogen-peroxide oxidoreductase (EC 1.11.1.6, 1.11.1.21), encoded by CU928158_2_1247 or CU928158_2_3607 or CU928158_2_3747.
- 3 O2 + 2 3-Hydroxyanthranilate → 3 H2O2 + Cinnavalininate in the cytosol. Hydorogen-peroxide:hydrogen-peroxide oxidoreductase (EC 1.11.1.6, 1.11.1.21), encoded by CU928158_2_1247 or CU928158_2_3607 or CU928158_2_3747.
- 4 O2 + 2 3-Hydroxyanthranilate → 2 H+ + 2 H2O2 + 2 O2- + Cinnavalininate in the cytosol. Hydorogen-peroxide:hydrogen-peroxide oxidoreductase (EC 1.11.1.6, 1.11.1.21), encoded by CU928158_2_1247 or CU928158_2_3607 or CU928158_2_3747.

Genes: CU928158_2_1247, CU928158_2_3607, CU928158_2_3747

Subsystem: PWY2